One subsystem of AGORA2 Escherichia coli O157 H7 str EC4045, a genome-scale metabolic model of Escherichia coli O157 H7 str EC4045, version 2.01: 1132 reactions (part 5 of 6).

- Menaquinone 8 [extracellular space] <-> Menaquinone 8 [periplasm]. Menaquinone 8 diffusion extracellular to periplasm, no gene assigned.
- Mn2+ [extracellular space] <-> Mn2+ [periplasm]. Mn2+ diffusion extracellular to periplasm, no gene assigned.
- proton [periplasm] + Mn2+ [periplasm] -> proton [cytosol] + Mn2+ [cytosol]. manganese transport in via proton symport, periplasmatic, no gene assigned.
- D-Mannitol [extracellular space] <-> D-Mannitol [periplasm]. D-Mannitol diffusion extracellular to periplasm, no gene assigned.
- D-Mannitol [periplasm] + Phosphoenolpyruvate [cytosol] -> D-Mannitol 1-phosphate [cytosol] + Pyruvate [cytosol]. mannitol transport via PEP:Pyr PTS, periplasmatic, no gene assigned.
- 3-(n-Morpholino)Propanesulfonic Acid [extracellular space] <-> 3-(n-Morpholino)Propanesulfonic Acid [periplasm]. 3-(n-Morpholino)Propanesulfonic Acid diffusion extracellular to periplasm, no gene assigned.
- ATP [cytosol] + Water [cytosol] + 3-(n-Morpholino)Propanesulfonic Acid [periplasm] -> ADP [cytosol] + proton [cytosol] + 3-(n-Morpholino)Propanesulfonic Acid [cytosol] + hydrogenphosphate [cytosol]. MOPS transport via ABC system, periplasmatic, no gene assigned.
- Menaquinone 7 [cytosol] -> Menaquinone 7 [periplasm]. Menaquinone 7 secretion, periplasmatic, no gene assigned.
- Menaquinone 7 [extracellular space] <-> Menaquinone 7 [periplasm]. Menaquinone 7 diffusion extracellular to periplasm, no gene assigned.
- Morphine 3-Glucuronide [extracellular space] <-> Morphine 3-Glucuronide [periplasm]. Morphine 3-Glucuronide diffusion extracellular to periplasm, no gene assigned.
- proton [periplasm] + Morphine 3-Glucuronide [periplasm] -> proton [cytosol] + Morphine 3-Glucuronide [cytosol]. Glucuronate transport in via proton symport Morphine 3-Glucuronide, periplasmatic, no gene assigned.
- Morphine 6-Glucuronide [extracellular space] <-> Morphine 6-Glucuronide [periplasm]. Morphine 6-Glucuronide diffusion extracellular to periplasm, no gene assigned.
- proton [periplasm] + Morphine 6-Glucuronide [periplasm] -> proton [cytosol] + Morphine 6-Glucuronide [cytosol]. Glucuronate transport in via proton symport Morphine 6-Glucuronide, periplasmatic, no gene assigned.
- Morphine [cytosol] -> Morphine [periplasm]. beta-glucuronidase reaction product export Morphine, periplasmatic, no gene assigned.
- Morphine [extracellular space] <-> Morphine [periplasm]. Morphine diffusion extracellular to periplasm, no gene assigned.
- methanesulfonate [extracellular space] <-> methanesulfonate [periplasm]. methanesulfonate diffusion extracellular to periplasm, no gene assigned.
- ATP [cytosol] + Water [cytosol] + methanesulfonate [periplasm] -> ADP [cytosol] + proton [cytosol] + methanesulfonate [cytosol] + hydrogenphosphate [cytosol]. methanesulfonate transport via ABC system (periplasm), periplasmatic, no gene assigned.
- 5-Methyltetrahydrofolate [cytosol] -> 5-Methyltetrahydrofolate [periplasm]. Transport of Thf, Extracellular , periplasmatic, no gene assigned.
- Metronidazole Beta-D-Glucuronide [extracellular space] <-> Metronidazole Beta-D-Glucuronide [periplasm]. Metronidazole Beta-D-Glucuronide diffusion extracellular to periplasm, no gene assigned.
- proton [periplasm] + Metronidazole Beta-D-Glucuronide [periplasm] -> proton [cytosol] + Metronidazole Beta-D-Glucuronide [cytosol]. Glucuronate transport in via proton symport Metronidazole Beta-D-Glucuronide, periplasmatic, no gene assigned.
- Metronidazole [cytosol] -> Metronidazole [periplasm]. beta-glucuronidase reaction product export Metronidazole, periplasmatic, no gene assigned.
- Metronidazole [extracellular space] <-> Metronidazole [periplasm]. Metronidazole diffusion extracellular to periplasm, no gene assigned.
- Sodium [extracellular space] <-> Sodium [periplasm]. Sodium diffusion extracellular to periplasm, no gene assigned.
- proton [cytosol] + Nicotinate [cytosol] <-> proton [periplasm] + Nicotinate [periplasm]. Nicotinic acid transport by proton symport reversible, periplasmatic, no gene assigned.
- Nicotinate [extracellular space] <-> Nicotinate [periplasm]. Nicotinate diffusion extracellular to periplasm, no gene assigned.
- proton [periplasm] + Sodium [cytosol] <-> proton [cytosol] + Sodium [periplasm]. Sodium Proton Antiporter (H:Na Is 1:1), periplasmatic, no gene assigned.
- proton [cytosol] + Nicotinamide [cytosol] <-> proton [periplasm] + Nicotinamide [periplasm]. Nicotinamide transport by proton symport reversible, periplasmatic, no gene assigned.
- Nicotinamide [extracellular space] <-> Nicotinamide [periplasm]. Nicotinamide diffusion extracellular to periplasm, no gene assigned.
- Nitrosochloramphenicol [extracellular space] <-> Nitrosochloramphenicol [periplasm]. Nitrosochloramphenicol diffusion extracellular to periplasm, no gene assigned.
- Ammonium [periplasm] <-> Ammonium [cytosol]. Transport of Ammonium ion, periplasmatic, no gene assigned.
- Ammonium [extracellular space] <-> Ammonium [periplasm]. Ammonium diffusion extracellular to periplasm, no gene assigned.
- NMN [extracellular space] <-> NMN [periplasm]. NMN diffusion extracellular to periplasm, no gene assigned.
- NMN [periplasm] -> NMN [cytosol]. NMN permease, periplasmatic, no gene assigned.
- Nitrite [extracellular space] <-> Nitrite [periplasm]. Nitrite diffusion extracellular to periplasm, no gene assigned.
- proton [periplasm] + Nitrite [periplasm] -> proton [cytosol] + Nitrite [cytosol]. nitrite transport in via proton symport, irreversible, periplasmatic, no gene assigned.
- Nitrite [cytosol] + Nitrate [periplasm] -> Nitrite [periplasm] + Nitrate [cytosol]. nitrate transport in via nitrite antiport, periplasmatic, no gene assigned.
- Nitrate [extracellular space] <-> Nitrate [periplasm]. Nitrate diffusion extracellular to periplasm, no gene assigned.
- ATP [cytosol] + Water [cytosol] + Nitrate [periplasm] -> ADP [cytosol] + proton [cytosol] + Nitrate [cytosol] + hydrogenphosphate [cytosol]. nitrate transport via ABC system, periplasmatic (EC 3.6.3.26), no gene assigned.
- Nisoldipine (M5) Glucuronide [extracellular space] <-> Nisoldipine (M5) Glucuronide [periplasm]. Nisoldipine (M5) Glucuronide diffusion extracellular to periplasm, no gene assigned.
- proton [periplasm] + Nisoldipine (M5) Glucuronide [periplasm] -> proton [cytosol] + Nisoldipine (M5) Glucuronide [cytosol]. Glucuronate transport in via proton symport Nisoldipine (M5) Glucuronide, periplasmatic, no gene assigned.
- Nisoldipine (M5) [cytosol] -> Nisoldipine (M5) [periplasm]. beta-glucuronidase reaction product export Nisoldipine (M5), periplasmatic, no gene assigned.
- Nisoldipine (M5) [extracellular space] <-> Nisoldipine (M5) [periplasm]. Nisoldipine (M5) diffusion extracellular to periplasm, no gene assigned.
- Norverapamil Glucuronide [extracellular space] <-> Norverapamil Glucuronide [periplasm]. Norverapamil Glucuronide diffusion extracellular to periplasm, no gene assigned.
- proton [periplasm] + Norverapamil Glucuronide [periplasm] -> proton [cytosol] + Norverapamil Glucuronide [cytosol]. Glucuronate transport in via proton symport Norverapamil Glucuronide, periplasmatic, no gene assigned.
- Norverapamil [extracellular space] <-> Norverapamil [periplasm]. Norverapamil diffusion extracellular to periplasm, no gene assigned.
- Nitrazepam, Benzalin, Neozepam [extracellular space] <-> Nitrazepam, Benzalin, Neozepam [periplasm]. Nitrazepam, Benzalin, Neozepam diffusion extracellular to periplasm, no gene assigned.
- N-Hydroxylated Phenacetin Glucuronide [extracellular space] <-> N-Hydroxylated Phenacetin Glucuronide [periplasm]. N-Hydroxylated Phenacetin Glucuronide diffusion extracellular to periplasm, no gene assigned.
- N-Hydroxylated Phenacetin Glucuronide [periplasm] + proton [periplasm] -> N-Hydroxylated Phenacetin Glucuronide [cytosol] + proton [cytosol]. Glucuronate transport in via proton symport N-Hydroxylated Phenacetin Glucuronide, periplasmatic, no gene assigned.
- N-Hydroxylated Phenacetin [cytosol] -> N-Hydroxylated Phenacetin [periplasm]. beta-glucuronidase reaction product export N-Hydroxylated Phenacetin, periplasmatic, no gene assigned.
- N-Hydroxylated Phenacetin [extracellular space] <-> N-Hydroxylated Phenacetin [periplasm]. N-Hydroxylated Phenacetin diffusion extracellular to periplasm, no gene assigned.
- O2 [periplasm] -> O2 [cytosol]. O2 transport in via diffusion, periplasmatic, no gene assigned.
- O2 [extracellular space] <-> O2 [periplasm]. O2 diffusion extracellular to periplasm, no gene assigned.
- octadecanoate (n-C18:0) [extracellular space] <-> octadecanoate (n-C18:0) [periplasm]. octadecanoate (n-C18:0) diffusion extracellular to periplasm, no gene assigned.
- proton [periplasm] + octadecanoate (n-C18:0) [periplasm] -> proton [cytosol] + octadecanoate (n-C18:0) [cytosol]. Octadecanoate transport via proton symport, periplasmatic, no gene assigned.
- O-Desmethylepigalantamine Glucuronide [extracellular space] <-> O-Desmethylepigalantamine Glucuronide [periplasm]. O-Desmethylepigalantamine Glucuronide diffusion extracellular to periplasm, no gene assigned.
- proton [periplasm] + O-Desmethylepigalantamine Glucuronide [periplasm] -> proton [cytosol] + O-Desmethylepigalantamine Glucuronide [cytosol]. Glucuronate transport in via proton symport O-Desmethylepigalantamine Glucuronide, periplasmatic, no gene assigned.
- O-Desmethylepigalantamine [cytosol] -> O-Desmethylepigalantamine [periplasm]. beta-glucuronidase reaction product export O-Desmethylepigalantamine, periplasmatic, no gene assigned.
- O-Desmethylepigalantamine [extracellular space] <-> O-Desmethylepigalantamine [periplasm]. O-Desmethylepigalantamine diffusion extracellular to periplasm, no gene assigned.
- O-Desmethylgalantamine Glucuronide [extracellular space] <-> O-Desmethylgalantamine Glucuronide [periplasm]. O-Desmethylgalantamine Glucuronide diffusion extracellular to periplasm, no gene assigned.
- proton [periplasm] + O-Desmethylgalantamine Glucuronide [periplasm] -> proton [cytosol] + O-Desmethylgalantamine Glucuronide [cytosol]. Glucuronate transport in via proton symport O-Desmethylgalantamine Glucuronide, periplasmatic, no gene assigned.
- O-Desmethylgalantamine [cytosol] -> O-Desmethylgalantamine [periplasm]. beta-glucuronidase reaction product export O-Desmethylgalantamine, periplasmatic, no gene assigned.
- O-Desmethylgalantamine [extracellular space] <-> O-Desmethylgalantamine [periplasm]. O-Desmethylgalantamine diffusion extracellular to periplasm, no gene assigned.
- Etravarine Monohydroxylated Glucuronide (M7) [extracellular space] <-> Etravarine Monohydroxylated Glucuronide (M7) [periplasm]. Etravarine Monohydroxylated Glucuronide (M7) diffusion extracellular to periplasm, no gene assigned.
- proton [periplasm] + Etravarine Monohydroxylated Glucuronide (M7) [periplasm] -> proton [cytosol] + Etravarine Monohydroxylated Glucuronide (M7) [cytosol]. Glucuronate transport in via proton symport Etravarine Monohydroxylated Glucuronide (M7), periplasmatic, no gene assigned.
- Etravarine Monohydroxylated (M1, M2, M3) [cytosol] -> Etravarine Monohydroxylated (M1, M2, M3) [periplasm]. beta-glucuronidase reaction product export Etravarine Monohydroxylated (M1  M2  M3), periplasmatic, no gene assigned.
- Etravarine Monohydroxylated (M1, M2, M3) [extracellular space] <-> Etravarine Monohydroxylated (M1, M2, M3) [periplasm]. Etravarine Monohydroxylated (M1, M2, M3) diffusion extracellular to periplasm, no gene assigned.
- Phenobarbital O-Glucuronide [extracellular space] <-> Phenobarbital O-Glucuronide [periplasm]. Phenobarbital O-Glucuronide diffusion extracellular to periplasm, no gene assigned.
- proton [periplasm] + Phenobarbital O-Glucuronide [periplasm] -> proton [cytosol] + Phenobarbital O-Glucuronide [cytosol]. Glucuronate transport in via proton symport Phenobarbital O-Glucuronide, periplasmatic, no gene assigned.
- P-Hydroxyphenobarbital [cytosol] -> P-Hydroxyphenobarbital [periplasm]. beta-glucuronidase reaction product export P-Hydroxyphenobarbital, periplasmatic, no gene assigned.
- P-Hydroxyphenobarbital [extracellular space] <-> P-Hydroxyphenobarbital [periplasm]. P-Hydroxyphenobarbital diffusion extracellular to periplasm, no gene assigned.
- phenylacetate [extracellular space] <-> phenylacetate [periplasm]. phenylacetate diffusion extracellular to periplasm, no gene assigned.
- proton [periplasm] + phenylacetate [periplasm] <-> proton [cytosol] + phenylacetate [cytosol]. phenylacetate transport in via proton symporter, periplasmatic, no gene assigned.
- Lead [extracellular space] <-> Lead [periplasm]. Lead diffusion extracellular to periplasm, no gene assigned.
- ATP [cytosol] + Water [cytosol] + Lead [cytosol] -> ADP [cytosol] + proton [cytosol] + Lead [periplasm] + hydrogenphosphate [cytosol]. Lead (Pb+2) ABC transporter, periplasmatic, no gene assigned.
- p-Cresol [extracellular space] <-> p-Cresol [periplasm]. p-Cresol diffusion extracellular to periplasm, no gene assigned.
- proton [periplasm] + p-Cresol [periplasm] <-> proton [cytosol] + p-Cresol [cytosol]. p-cresol transport via proton symport, periplasmatic, no gene assigned.
- Protoheme [extracellular space] <-> Protoheme [periplasm]. Protoheme diffusion extracellular to periplasm, no gene assigned.
- ATP [cytosol] + Water [cytosol] + Protoheme [periplasm] -> ADP [cytosol] + proton [cytosol] + Protoheme [cytosol] + hydrogenphosphate [cytosol]. Heme transport via ABC system, periplasmatic, no gene assigned.
- L-phenylalanine [extracellular space] <-> L-phenylalanine [periplasm]. L-phenylalanine diffusion extracellular to periplasm, no gene assigned.
- proton [periplasm] + L-phenylalanine [periplasm] -> proton [cytosol] + L-phenylalanine [cytosol]. L-phenylalanine transport via proton symport, periplasmatic, no gene assigned.
- L-phenylalanine [periplasm] <-> L-phenylalanine [cytosol]. Transport of L-Phenylalanine  via Diffusion, periplasmatic, no gene assigned.
- 3-(3-Hydroxyphenyl)Propionate Glucuronide [extracellular space] <-> 3-(3-Hydroxyphenyl)Propionate Glucuronide [periplasm]. 3-(3-Hydroxyphenyl)Propionate Glucuronide diffusion extracellular to periplasm, no gene assigned.
- proton [periplasm] + 3-(3-Hydroxyphenyl)Propionate Glucuronide [periplasm] -> proton [cytosol] + 3-(3-Hydroxyphenyl)Propionate Glucuronide [cytosol]. Glucuronate transport in via proton symport 3-(3-Hydroxyphenyl)Propionate Glucuronide, periplasmatic, no gene assigned.
- p-hydroxyphenylpropionic acid [cytosol] -> p-hydroxyphenylpropionic acid [periplasm]. beta-glucuronidase reaction product export 3-(3-hydroxyphenyl)propionate, periplasmatic, no gene assigned.
- p-hydroxyphenylpropionic acid [extracellular space] <-> p-hydroxyphenylpropionic acid [periplasm]. p-hydroxyphenylpropionic acid diffusion extracellular to periplasm, no gene assigned.
- Phenacetin Glucuronide [extracellular space] <-> Phenacetin Glucuronide [periplasm]. Phenacetin Glucuronide diffusion extracellular to periplasm, no gene assigned.
- proton [periplasm] + Phenacetin Glucuronide [periplasm] -> proton [cytosol] + Phenacetin Glucuronide [cytosol]. Glucuronate transport in via proton symport Phenacetin Glucuronide, periplasmatic, no gene assigned.
- Pimelate [extracellular space] <-> Pimelate [periplasm]. Pimelate diffusion extracellular to periplasm, no gene assigned.
- Pimelate [periplasm] <-> Pimelate [cytosol]. pimelate transport via diffusion, reversible, periplasmatic, no gene assigned.
- ATP [cytosol] + Water [cytosol] + hydrogenphosphate [periplasm] -> ADP [cytosol] + proton [cytosol] + 2 hydrogenphosphate [cytosol]. phosphate transport via ABC system, periplasmatic, no gene assigned.
- proton [periplasm] + hydrogenphosphate [periplasm] -> proton [cytosol] + hydrogenphosphate [cytosol]. PIt6b irreversible, periplasmatic, no gene assigned.
- 3 Sodium [periplasm] + hydrogenphosphate [periplasm] -> 3 Sodium [cytosol] + hydrogenphosphate [cytosol]. PIt7ir, periplasmatic, no gene assigned.
- hydrogenphosphate [extracellular space] <-> hydrogenphosphate [periplasm]. hydrogenphosphate diffusion extracellular to periplasm, no gene assigned.
- (R)-Pantothenate [extracellular space] <-> (R)-Pantothenate [periplasm]. (R)-Pantothenate diffusion extracellular to periplasm, no gene assigned.
- Sodium [periplasm] + (R)-Pantothenate [periplasm] -> Sodium [cytosol] + (R)-Pantothenate [cytosol]. Pantothenate sodium symporter, periplasmatic, no gene assigned.
- proton [cytosol] + Propionate [cytosol] <-> proton [periplasm] + Propionate [periplasm]. Propionate transport via proton symport reversible, periplasmatic, no gene assigned.
- Propionate [extracellular space] <-> Propionate [periplasm]. propionate diffusion extracellular to periplasm, no gene assigned.
- proton [cytosol] + Diphosphate [cytosol] -> proton [periplasm] + Diphosphate [periplasm]. Diphosphate export via proton symport, periplasmatic, no gene assigned.
- Diphosphate [extracellular space] <-> Diphosphate [periplasm]. Diphosphate diffusion extracellular to periplasm, no gene assigned.
- Phenylpropanoate [extracellular space] <-> Phenylpropanoate [periplasm]. Phenylpropanoate diffusion extracellular to periplasm, no gene assigned.
- proton [periplasm] + Phenylpropanoate [periplasm] <-> proton [cytosol] + Phenylpropanoate [cytosol]. 3-phenylpropionate transport via proton symport, reversible, periplasmatic, no gene assigned.
- Probenecid Acyl Beta-D-Glucuronide [extracellular space] <-> Probenecid Acyl Beta-D-Glucuronide [periplasm]. Probenecid Acyl Beta-D-Glucuronide diffusion extracellular to periplasm, no gene assigned.
- proton [periplasm] + Probenecid Acyl Beta-D-Glucuronide [periplasm] -> proton [cytosol] + Probenecid Acyl Beta-D-Glucuronide [cytosol]. Glucuronate transport in via proton symport Probenecid Acyl Beta-D-Glucuronide, periplasmatic, no gene assigned.
- Probenecid [cytosol] -> Probenecid [periplasm]. beta-glucuronidase reaction product export Probenecid, periplasmatic, no gene assigned.
- Probenecid [extracellular space] <-> Probenecid [periplasm]. Probenecid diffusion extracellular to periplasm, no gene assigned.
- Prontosil Glucuronide [extracellular space] <-> Prontosil Glucuronide [periplasm]. Prontosil Glucuronide diffusion extracellular to periplasm, no gene assigned.
- proton [periplasm] + Prontosil Glucuronide [periplasm] -> proton [cytosol] + Prontosil Glucuronide [cytosol]. Glucuronate transport in via proton symport Prontosil Glucuronide, periplasmatic, no gene assigned.
- Prontosil [cytosol] -> Prontosil [periplasm]. beta-glucuronidase reaction product export Prontosil, periplasmatic, no gene assigned.
- Prontosil [extracellular space] <-> Prontosil [periplasm]. Prontosil diffusion extracellular to periplasm, no gene assigned.
- Propranolol Glucuronide [extracellular space] <-> Propranolol Glucuronide [periplasm]. Propranolol Glucuronide diffusion extracellular to periplasm, no gene assigned.
- proton [periplasm] + Propranolol Glucuronide [periplasm] -> proton [cytosol] + Propranolol Glucuronide [cytosol]. Glucuronate transport in via proton symport Propranolol Glucuronide, periplasmatic, no gene assigned.
- Propranolol [cytosol] -> Propranolol [periplasm]. beta-glucuronidase reaction product export Propranolol, periplasmatic, no gene assigned.
- Propranolol [extracellular space] <-> Propranolol [periplasm]. Propranolol diffusion extracellular to periplasm, no gene assigned.
- L-proline [extracellular space] <-> L-proline [periplasm]. L-proline diffusion extracellular to periplasm, no gene assigned.
- L-proline [periplasm] <-> L-proline [cytosol]. Transport of Proline via Pat4, periplasmatic, no gene assigned.
- ATP [cytosol] + Water [cytosol] + L-proline [periplasm] -> ADP [cytosol] + proton [cytosol] + hydrogenphosphate [cytosol] + L-proline [cytosol]. L-proline transport via ABC system, periplasmatic, no gene assigned.
- proton [periplasm] + L-proline [periplasm] -> proton [cytosol] + L-proline [cytosol]. L proline transport in via proton symport, periplasmatic, no gene assigned.
- Sodium [periplasm] + L-proline [periplasm] -> Sodium [cytosol] + L-proline [cytosol]. Na+/Proline-L Symporter, periplasmatic, no gene assigned.
- Paroxetine Mii Glucuronide [extracellular space] <-> Paroxetine Mii Glucuronide [periplasm]. Paroxetine Mii Glucuronide diffusion extracellular to periplasm, no gene assigned.
- proton [periplasm] + Paroxetine Mii Glucuronide [periplasm] -> proton [cytosol] + Paroxetine Mii Glucuronide [cytosol]. Glucuronate transport in via proton symport Paroxetine Mii Glucuronide, periplasmatic, no gene assigned.
- Paroxetine Mii [cytosol] -> Paroxetine Mii [periplasm]. beta-glucuronidase reaction product export Paroxetine Mii, periplasmatic, no gene assigned.
- Paroxetine Mii [extracellular space] <-> Paroxetine Mii [periplasm]. Paroxetine Mii diffusion extracellular to periplasm, no gene assigned.
- Paroxetine Mi Glucuronide [extracellular space] <-> Paroxetine Mi Glucuronide [periplasm]. Paroxetine Mi Glucuronide diffusion extracellular to periplasm, no gene assigned.
- proton [periplasm] + Paroxetine Mi Glucuronide [periplasm] -> proton [cytosol] + Paroxetine Mi Glucuronide [cytosol]. Glucuronate transport in via proton symport Paroxetine Mi Glucuronide, periplasmatic, no gene assigned.
- Paroxetine Mi [cytosol] -> Paroxetine Mi [periplasm]. beta-glucuronidase reaction product export Paroxetine Mi, periplasmatic, no gene assigned.
- Paroxetine Mi [extracellular space] <-> Paroxetine Mi [periplasm]. Paroxetine Mi diffusion extracellular to periplasm, no gene assigned.
- pitavastatin-glucuronide [extracellular space] <-> pitavastatin-glucuronide [periplasm]. pitavastatin-glucuronide diffusion extracellular to periplasm, no gene assigned.
- proton [periplasm] + pitavastatin-glucuronide [periplasm] -> proton [cytosol] + pitavastatin-glucuronide [cytosol]. Glucuronate transport in via proton symport pitavastatin-glucuronide, periplasmatic, no gene assigned.
- pitavastatin [cytosol] -> pitavastatin [periplasm]. beta-glucuronidase reaction product export pitavastatin, periplasmatic, no gene assigned.
- pitavastatin [extracellular space] <-> pitavastatin [periplasm]. pitavastatin diffusion extracellular to periplasm, no gene assigned.
- pravastatin glucuronide [extracellular space] <-> pravastatin glucuronide [periplasm]. pravastatin glucuronide diffusion extracellular to periplasm, no gene assigned.
- proton [periplasm] + pravastatin glucuronide [periplasm] -> proton [cytosol] + pravastatin glucuronide [cytosol]. Glucuronate transport in via proton symport pravastatin glucuronide, periplasmatic, no gene assigned.
- pravastatin [cytosol] -> pravastatin [periplasm]. beta-glucuronidase reaction product export pravastatin, periplasmatic, no gene assigned.
- pravastatin [extracellular space] <-> pravastatin [periplasm]. pravastatin diffusion extracellular to periplasm, no gene assigned.
- Pyridoxamine [extracellular space] <-> Pyridoxamine [periplasm]. Pyridoxamine diffusion extracellular to periplasm, no gene assigned.
- ATP [cytosol] + Water [cytosol] + Pyridoxamine [periplasm] -> ADP [cytosol] + proton [cytosol] + hydrogenphosphate [cytosol] + Pyridoxamine [cytosol]. Pyridoxamine transport via ECF transporter, periplasmatic, no gene assigned.
- Pyridoxine [extracellular space] <-> Pyridoxine [periplasm]. Pyridoxine diffusion extracellular to periplasm, no gene assigned.
- ATP [cytosol] + Water [cytosol] + Pyridoxine [periplasm] -> ADP [cytosol] + proton [cytosol] + hydrogenphosphate [cytosol] + Pyridoxine [cytosol]. Pyridoxine transport via ECF transporter, periplasmatic, no gene assigned.
- Pyridoxal [extracellular space] <-> Pyridoxal [periplasm]. Pyridoxal diffusion extracellular to periplasm, no gene assigned.
- ATP [cytosol] + Water [cytosol] + Pyridoxal [periplasm] -> ADP [cytosol] + proton [cytosol] + hydrogenphosphate [cytosol] + Pyridoxal [cytosol]. Pyridoxal transport via ECF transporter, periplasmatic, no gene assigned.
- Ubiquinone-8 [extracellular space] <-> Ubiquinone-8 [periplasm]. Ubiquinone-8 diffusion extracellular to periplasm, no gene assigned.
- Lactam N-Glucuronide Of R406 [extracellular space] <-> Lactam N-Glucuronide Of R406 [periplasm]. Lactam N-Glucuronide Of R406 diffusion extracellular to periplasm, no gene assigned.
- proton [periplasm] + Lactam N-Glucuronide Of R406 [periplasm] -> proton [cytosol] + Lactam N-Glucuronide Of R406 [cytosol]. Glucuronate transport in via proton symport Lactam N-Glucuronide Of R406, periplasmatic, no gene assigned.
- R406 [cytosol] -> R406 [periplasm]. beta-glucuronidase reaction product export R406, periplasmatic, no gene assigned.
- R406 [extracellular space] <-> R406 [periplasm]. R406 diffusion extracellular to periplasm, no gene assigned.
- Glucuronide R529 [extracellular space] <-> Glucuronide R529 [periplasm]. Glucuronide R529 diffusion extracellular to periplasm, no gene assigned.
- proton [periplasm] + Glucuronide R529 [periplasm] -> proton [cytosol] + Glucuronide R529 [cytosol]. Glucuronate transport in via proton symport Glucuronide R529, periplasmatic, no gene assigned.
- R529 [cytosol] -> R529 [periplasm]. beta-glucuronidase reaction product export R529, periplasmatic, no gene assigned.
- R529 [extracellular space] <-> R529 [periplasm]. R529 diffusion extracellular to periplasm, no gene assigned.
- R788 (Fostamatinib) [extracellular space] <-> R788 (Fostamatinib) [periplasm]. R788 (Fostamatinib) diffusion extracellular to periplasm, no gene assigned.
- regorafenib-N-ß-glucuronide [extracellular space] <-> regorafenib-N-ß-glucuronide [periplasm]. regorafenib-N-?î?Ö-glucuronide diffusion extracellular to periplasm, no gene assigned.
- proton [periplasm] + regorafenib-N-ß-glucuronide [periplasm] -> proton [cytosol] + regorafenib-N-ß-glucuronide [cytosol]. Glucuronate transport in via proton symport regorafenib-glucuronide, periplasmatic, no gene assigned.
- Regorafenib [cytosol] -> Regorafenib [periplasm]. beta-glucuronidase reaction product export regorafenib, periplasmatic, no gene assigned.
- Regorafenib [extracellular space] <-> Regorafenib [periplasm]. Regorafenib diffusion extracellular to periplasm, no gene assigned.
- Repaglinide Acyl-Beta-D-Glucuronide [extracellular space] <-> Repaglinide Acyl-Beta-D-Glucuronide [periplasm]. Repaglinide Acyl-Beta-D-Glucuronide diffusion extracellular to periplasm, no gene assigned.
- proton [periplasm] + Repaglinide Acyl-Beta-D-Glucuronide [periplasm] -> proton [cytosol] + Repaglinide Acyl-Beta-D-Glucuronide [cytosol]. Glucuronate transport in via proton symport Repaglinide Acyl-Beta-D-Glucuronide, periplasmatic, no gene assigned.
- Repaglinide [cytosol] -> Repaglinide [periplasm]. beta-glucuronidase reaction product export Repaglinide, periplasmatic, no gene assigned.
- Repaglinide [extracellular space] <-> Repaglinide [periplasm]. Repaglinide diffusion extracellular to periplasm, no gene assigned.
- Riboflavin [extracellular space] <-> Riboflavin [periplasm]. Riboflavin diffusion extracellular to periplasm, no gene assigned.
- proton [periplasm] + Riboflavin [periplasm] <-> proton [cytosol] + Riboflavin [cytosol]. riboflavin transport in via proton symport reversible, periplasmatic, no gene assigned.
- D-ribose [extracellular space] <-> D-ribose [periplasm]. D-ribose diffusion extracellular to periplasm, no gene assigned.
- ATP [cytosol] + Water [cytosol] + D-ribose [periplasm] -> ADP [cytosol] + proton [cytosol] + hydrogenphosphate [cytosol] + D-ribose [cytosol]. D-ribose transport via ABC system, periplasmatic (EC 3.6.3.17), no gene assigned.
- ATP [cytosol] + Water [cytosol] + D-ribose [cytosol] -> ADP [cytosol] + proton [cytosol] + hydrogenphosphate [cytosol] + D-ribose [periplasm]. D-ribose transport out via ABC system, periplasmatic, no gene assigned.
- SKF 104557 Carbamyl Glucuronide [extracellular space] <-> SKF 104557 Carbamyl Glucuronide [periplasm]. SKF 104557 Carbamyl Glucuronide diffusion extracellular to periplasm, no gene assigned.
- proton [periplasm] + SKF 104557 Carbamyl Glucuronide [periplasm] -> proton [cytosol] + SKF 104557 Carbamyl Glucuronide [cytosol]. Glucuronate transport in via proton symport SKF 104557 Carbamyl Glucuronide, periplasmatic, no gene assigned.
- SKF 104557 (N-Despropyl Ropinirole) [cytosol] -> SKF 104557 (N-Despropyl Ropinirole) [periplasm]. beta-glucuronidase reaction product export SKF 104557  (N-Despropyl Ropinirole), periplasmatic, no gene assigned.
- SKF 104557 (N-Despropyl Ropinirole) [extracellular space] <-> SKF 104557 (N-Despropyl Ropinirole) [periplasm]. SKF 104557  (N-Despropyl Ropinirole) diffusion extracellular to periplasm, no gene assigned.
- SKF 96990 Glucuronide [extracellular space] <-> SKF 96990 Glucuronide [periplasm]. SKF 96990 Glucuronide diffusion extracellular to periplasm, no gene assigned.
- proton [periplasm] + SKF 96990 Glucuronide [periplasm] -> proton [cytosol] + SKF 96990 Glucuronide [cytosol]. Glucuronate transport in via proton symport SKF 96990 Glucuronide, periplasmatic, no gene assigned.
- SKF 96990 [cytosol] -> SKF 96990 [periplasm]. beta-glucuronidase reaction product export SKF 96990, periplasmatic, no gene assigned.
- SKF 96990 [extracellular space] <-> SKF 96990 [periplasm]. SKF 96990 diffusion extracellular to periplasm, no gene assigned.
- SKF 89124 Glucuronide [extracellular space] <-> SKF 89124 Glucuronide [periplasm]. SKF 89124 Glucuronide diffusion extracellular to periplasm, no gene assigned.
- proton [periplasm] + SKF 89124 Glucuronide [periplasm] -> proton [cytosol] + SKF 89124 Glucuronide [cytosol]. Glucuronate transport in via proton symport SKF 89124 Glucuronide, periplasmatic, no gene assigned.
- Hydroxy Ropinirole [cytosol] -> Hydroxy Ropinirole [periplasm]. beta-glucuronidase reaction product export Hydroxy Ropinirole, periplasmatic, no gene assigned.
- Hydroxy Ropinirole [extracellular space] <-> Hydroxy Ropinirole [periplasm]. Hydroxy Ropinirole diffusion extracellular to periplasm, no gene assigned.
- rosuvastatin-glucuronide [extracellular space] <-> rosuvastatin-glucuronide [periplasm]. rosuvastatin-glucuronide diffusion extracellular to periplasm, no gene assigned.
- proton [periplasm] + rosuvastatin-glucuronide [periplasm] -> proton [cytosol] + rosuvastatin-glucuronide [cytosol]. Glucuronate transport in via proton symport rosuvastatin-glucuronide, periplasmatic, no gene assigned.
- rosuvastatin [cytosol] -> rosuvastatin [periplasm]. beta-glucuronidase reaction product export rosuvastatin, periplasmatic, no gene assigned.
- rosuvastatin [extracellular space] <-> rosuvastatin [periplasm]. rosuvastatin diffusion extracellular to periplasm, no gene assigned.
- R-6-Hydroxywarfarin Glucuronate [extracellular space] <-> R-6-Hydroxywarfarin Glucuronate [periplasm]. R-6-Hydroxywarfarin Glucuronate diffusion extracellular to periplasm, no gene assigned.
- R-6-Hydroxywarfarin Glucuronate [periplasm] + proton [periplasm] -> R-6-Hydroxywarfarin Glucuronate [cytosol] + proton [cytosol]. Glucuronate transport in via proton symport R-6-Hydroxywarfarin Glucuronate, periplasmatic, no gene assigned.
- R-6-Hydroxywarfarin [cytosol] -> R-6-Hydroxywarfarin [periplasm]. beta-glucuronidase reaction product export R-6-Hydroxywarfarin, periplasmatic, no gene assigned.
- R-6-Hydroxywarfarin [extracellular space] <-> R-6-Hydroxywarfarin [periplasm]. R-6-Hydroxywarfarin diffusion extracellular to periplasm, no gene assigned.
- R-7-Hydroxy Warfarin Glucuronate [extracellular space] <-> R-7-Hydroxy Warfarin Glucuronate [periplasm]. R-7-Hydroxy Warfarin Glucuronate diffusion extracellular to periplasm, no gene assigned.
- R-7-Hydroxy Warfarin Glucuronate [periplasm] + proton [periplasm] -> R-7-Hydroxy Warfarin Glucuronate [cytosol] + proton [cytosol]. Glucuronate transport in via proton symport R-7-Hydroxy Warfarin Glucuronate, periplasmatic, no gene assigned.
- R-7-Hydroxywarfarin [cytosol] -> R-7-Hydroxywarfarin [periplasm]. beta-glucuronidase reaction product export R-7-Hydroxywarfarin, periplasmatic, no gene assigned.
- R-7-Hydroxywarfarin [extracellular space] <-> R-7-Hydroxywarfarin [periplasm]. R-7-Hydroxywarfarin diffusion extracellular to periplasm, no gene assigned.
- R-8-Hydroxywarfarin Glucuronate [extracellular space] <-> R-8-Hydroxywarfarin Glucuronate [periplasm]. R-8-Hydroxywarfarin Glucuronate diffusion extracellular to periplasm, no gene assigned.
- R-8-Hydroxywarfarin Glucuronate [periplasm] + proton [periplasm] -> R-8-Hydroxywarfarin Glucuronate [cytosol] + proton [cytosol]. Glucuronate transport in via proton symport R-8-Hydroxywarfarin Glucuronate, periplasmatic, no gene assigned.
- R-8-Hydroxywarfarin [cytosol] -> R-8-Hydroxywarfarin [periplasm]. beta-glucuronidase reaction product export R-8-Hydroxywarfarin, periplasmatic, no gene assigned.
- R-8-Hydroxywarfarin [extracellular space] <-> R-8-Hydroxywarfarin [periplasm]. R-8-Hydroxywarfarin diffusion extracellular to periplasm, no gene assigned.
- Salicin [extracellular space] <-> Salicin [periplasm]. Salicin diffusion extracellular to periplasm, no gene assigned.
- Phosphoenolpyruvate [cytosol] + Salicin [periplasm] -> Pyruvate [cytosol] + Salicin 6-phosphate [cytosol]. salicin transport via PEP:Pyr PTS, periplasmatic, no gene assigned.
- D-glucitol [extracellular space] <-> D-glucitol [periplasm]. D-glucitol diffusion extracellular to periplasm, no gene assigned.
- Phosphoenolpyruvate [cytosol] + D-glucitol [periplasm] -> Pyruvate [cytosol] + D-Sorbitol 6-phosphate [cytosol]. D sorbitol transport via PEPPyr PTS, periplasmatic, no gene assigned.
- Sb-611855 (Intermediate Of M3) [cytosol] -> Sb-611855 (Intermediate Of M3) [periplasm]. beta-glucuronidase reaction product export Sb-611855 (Intermediate Of M3), periplasmatic, no gene assigned.
- Sb-611855 (Intermediate Of M3) [extracellular space] <-> Sb-611855 (Intermediate Of M3) [periplasm]. Sb-611855 (Intermediate Of M3) diffusion extracellular to periplasm, no gene assigned.
- Sb_Y (Intermediate Of M4) [cytosol] -> Sb_Y (Intermediate Of M4) [periplasm]. beta-glucuronidase reaction product export Sb_Y (Intermediate Of M4), periplasmatic, no gene assigned.

Subsystem: Transport, periplasmatic